Cardiolipin Biosynthesis CL(10:0/16:0/16:1(9Z)/18:1(11Z)) (SMP0004405, PW005203)

Organism: Saccharomyces cerevisiae
Category: Metabolite Pathway / Metabolic

Summary:
The biosynthesis of cardiolipin (CL) begins in the endoplasmic reticulum. Glycerone phosphate interacts with an NADPH resulting in the release of NADP and glycerol 3-phosphate. Glycerol 3-phosphate reacts with glycerol-3-phosphate O-acyltransferase resulting in the release of 1-acyl-sn-glycerol 3-phosphate (lysophosphatidic acid or LysoPA). The resulting compound reacts with an acyl-CoA via lysophosphatidate acyltransferase, resulting in the release of a phosphatidic acid (PA or 1,2-diacyl-sn-glycerol 3-phosphate). Phosphatidic acid is transported to the mitochondrial outer membrane. Once in, it gets transported into the mitochondrial inner membrane. The phosphatidic acid reacts with cytidine triphosphate through a phosphatidate cytidyltransferase resulting in the release of a CDP-diacylglycerol (CDP-DG). The resulting compound reacts with a glycerol 3-phosphate through a CDP-diacylglycerol-glycerol-3-phosphate 3-phosphatidyltransferase resulting in the release of cytidine monophosphate and phosphatidylglycerophosphate (PGP). PGP reacts with phosphatidylglycerophosphatase GEP4 resulting in the release of phosphatidylglycerol (PG). PG reacts with a CDP-DG through a cardiolipin synthase resulting in the release of CL and cytidine monophosphate. Cardiolipin remodelling begins with the removal of an acyl chain to form 1-monolysocardiolipin (1-MLCL) via the lipase Cld1p. This is followed by the enzyme Taz1p transferring an acyl chain from a phospholipid (e.g. phosphatidylcholine) to reform cardiolipin.

Reactions:
1. Hydrogen Ion + Glycerone phosphate + NADPH => NADP + Glycerol 3-phosphate
2. (2E)-Hexadecenoyl-CoA + Glycerol 3-phosphate => Coenzyme A + 1-palmitoylglycerol 3-phosphate; catalyst: Glycerol-3-phosphate O-acyltransferase (GPT2, SCT1)
3. Palmityl-CoA + 1-palmitoylglycerol 3-phosphate => Coenzyme A + PA(10:0/16:0); catalyst: oleoyl-CoA: lysophosphatidate acyltransferase (LOA1, ALE1, TGL4, SLC1, TGL5)
4. Transport: PA(10:0/16:0) [Mitochondrial Outer Membrane] => PA(10:0/16:0) [Inner Membrane]; transporter: Ups1/Mdm35p heterodimer (UPS1, MDM35)
5. Transport: PA(10:0/16:0) [Endoplasmic Reticulum] => PA(10:0/16:0) [Mitochondrial Outer Membrane]; transporter: ERMES COMPLEX (MMM1, MDM12, MDM10, MDM34)
6. PA(10:0/16:0) + Cytidine triphosphate + Hydrogen Ion => CDP-DG(10:0/16:0) + Pyrophosphate; catalyst: Phosphatidate cytidylyltransferase (CDS1, TAM41); EC 2.7.7.41
7. CDP-DG(10:0/16:0) + Glycerol 3-phosphate => Cytidine monophosphate + PGP(16:0/16:0) + Hydrogen Ion; catalyst: CDP-diacylglycerol--glycerol-3-phosphate 3-phosphatidyltransferase (PGS1); EC 2.7.8.5
8. Water + PGP(16:0/16:0) => PG(16:0/16:0) + Phosphate; catalyst: Phosphatidylglycerophosphatase GEP4, mitochondrial (GEP4); EC 3.1.3.27
9. PG(16:0/16:0) + CDP-DG(16:1(9Z)/18:1(11Z)) => Cytidine monophosphate + Hydrogen Ion + CL(10:0/16:0/16:1(9Z)/18:1(11Z)); catalyst: Cardiolipin synthase (CMP-forming) (CRD1); EC 2.7.8.41
10. CL(10:0/16:0/16:1(9Z)/18:1(11Z)) => CL(10:0/16:0/16:1(9Z)/18:1(11Z)) (the change is not specified)
11. CL(10:0/16:0/16:1(9Z)/18:1(11Z)) => 1-MLCL(0:0/10:0/16:0/16:1(9Z)); catalyst: lipase Cldp1 (CENPK1137D_3078)
12. 1-MLCL(0:0/10:0/16:0/16:1(9Z)) => 2-MLCL(10:0/16:0/16:1(9Z)/0:0)
13. 2-MLCL(10:0/16:0/16:1(9Z)/0:0) => 2-MLCL(10:0/16:0/16:1(9Z)/0:0) (the change is not specified)
14. 2-MLCL(10:0/16:0/16:1(9Z)/0:0) => CL(10:0/16:0/16:1(9Z)/18:1(11Z)); catalyst: transacylase Taz1p (CENPK1137D_1833)

Proteins:
Glycerol-3-phosphate O-acyltransferase 2 (GPT2, P36148); Glycerol-3-phosphate O-acyltransferase 1 (SCT1, P32784); acyl-CoA:lyso-phospholipid acyltransferase (ALE1, Q08548); Probable 1-acyl-sn-glycerol-3-phosphate acyltransferase (SLC1, P33333); Lipase 4 (TGL4, P36165); Lysophosphatidic acid:oleoyl-CoA acyltransferase 1 (LOA1, Q06508); Lipase 5 (TGL5, Q12043); CDP-diacylglycerol--glycerol-3-phosphate 3-phosphatidyltransferase (PGS1, P25578); Phosphatidate cytidylyltransferase, mitochondrial (TAM41, P53230); Phosphatidylglycerophosphatase GEP4, mitochondrial (GEP4, P38812); Protein UPS1, mitochondrial (UPS1, Q05776); Mitochondrial distribution and morphology protein 34 (MDM34, P53083); Phosphatidate cytidylyltransferase (CDS1, P38221); Mitochondrial distribution and morphology protein 35 (MDM35, O60200); Maintenance of mitochondrial morphology protein 1 (MMM1, P41800); Mitochondrial distribution and morphology protein 10 (MDM10, P18409); Mitochondrial distribution and morphology protein 12 (MDM12, Q92328); Cardiolipin synthase (CMP-forming) (CRD1, Q07560); lipase Cldp1 (CENPK1137D_3078, N1P9W4); transacylase Taz1p (CENPK1137D_1833, N1NWI7)

Metabolites:
(2E)-Hexadecenoyl-CoA; 1-MLCL(0:0/10:0/16:0/16:1(9Z)); 1-palmitoylglycerol 3-phosphate; 2-MLCL(10:0/16:0/16:1(9Z)/0:0); CDP-DG(10:0/16:0); CDP-DG(16:1(9Z)/18:1(11Z)); CL(10:0/16:0/16:1(9Z)/18:1(11Z)); Coenzyme A; Cytidine monophosphate; Cytidine triphosphate; Glycerol 3-phosphate; Glycerone phosphate; Hydrogen Ion; NADP; NADPH; PA(10:0/16:0); PG(16:0/16:0); PGP(16:0/16:0); Palmityl-CoA; Phosphate; Pyrophosphate; Water

References:
PMID 8196651, PMID 7961476, PMID 15210723, PMID 7476212, PMID 8789261, PMID 9169874, PMID 11544256, PMID 8196765, PMID 24374639, PMID 7608137, PMID 1332308, PMID 8972579, PMID 8203164